Geraniol degradation in Lactobacillus sp. UMNPBX8
Subsystem of Lactobacillus sp. UMNPBX8 (Tjmoutinho/Lactobacillus), a genome-scale metabolic model of Lactobacillus sp. UMNPBX8. It holds 3 reactions and 1 gene.
The model file names no subsystems; reactions are grouped by the subsystem or pathway that their identifiers have in BiGG, VMH, KEGG or MetaCyc, so a group may be only a fragment of its pathway.

- H2O + NAD + Geranial ⇌ NADH + 2 H+ + Geranic acid in the cytosol. rxn07875 (EC 1.2.1.-, 1.2.1.86), encoded by 2042039_._3_._peg_._529.
- H2O + NAD + (R)-(+)-Citronellal ⇌ NADH + 2 H+ + Citronellate in the cytosol. rxn07876 (EC 1.2.1.-), encoded by 2042039_._3_._peg_._529.
- H2O + NAD + (S)-(-)-Citronellal ⇌ NADH + 2 H+ + Citronellate in the cytosol. rxn07885 (EC 1.2.1.-), encoded by 2042039_._3_._peg_._529.